Generic genome-scale metabolic model of Homo sapiens (QuantitativeBiology/ai-hackathon-humangem): Fatty acid oxidation (part 3 of 3)
Organism: Homo sapiens
437 reactions and 70 genes.

reaction | equation | compartment | EC | gene rule | PMID
ELOVL fatty acid elongase (3-oxo-docosa-7,10,13,16,19-all-cis-pentaenoyl-CoA) | 3-oxo-docosa-7,10,13,16,19-all-cis-pentaenoyl-CoA + H+ + NADPH <-> 3(S)-hydroxy-docosa-7,10,13,16,19-all-cis-pentaenoyl-CoA + NADP+ | endoplasmic reticulum | 6.2.1.24 | ELOVL1 | 10970790
ELOVL fatty acid elongase | 3(S)-hydroxy-docosa-7,10,13,16,19-all-cis-pentaenoyl-CoA <-> 2-trans-7,10,13,16,19-all-cis-docosahexaenoyl-CoA + H2O | endoplasmic reticulum | 1.2.1.48 | ELOVL1 | 10970790
ELOVL fatty acid elongase (2-trans-7,10,13,16,19-all-cis-docosahexaenoyl-CoA) | 2-trans-7,10,13,16,19-all-cis-docosahexaenoyl-CoA + H+ + NADPH <-> (7Z,10Z,13Z,16Z,19Z)-docosapentaenoyl-CoA + NADP+ | endoplasmic reticulum | 1.14.11.18 | ELOVL1 | 10970790
3-hydroxyacyl-CoA dehydrogenase ((7Z,10Z,13Z,16Z,19Z)-docosapentaenoyl-CoA) | (7Z,10Z,13Z,16Z,19Z)-docosapentaenoyl-CoA + H+ + malonyl-CoA -> 3-oxo-all-cis-6,9,12,15,18-tetracosapentaenoyl-CoA + CO2 + CoA | endoplasmic reticulum | 1.1.1.35 | ELOVL5 or ELOVL1 or ELOVL6 or ELOVL2 | 10970790
ELOVL fatty acid elongase (3-oxo-all-cis-6,9,12,15,18-tetracosapentaenoyl-CoA) | 3-oxo-all-cis-6,9,12,15,18-tetracosapentaenoyl-CoA + H+ + NADPH <-> 3(S)-hydroxy-tetracosa-9,12,15,18,21-all-cis-pentaenoyl-CoA + NADP+ | endoplasmic reticulum | 1.3.3.6 | ELOVL1 | 10970790
ELOVL fatty acid elongase | 3(S)-hydroxy-tetracosa-9,12,15,18,21-all-cis-pentaenoyl-CoA <-> 2-trans-9,12,15,18,21-all-cis-tetracosahexaenoyl-CoA + H2O | endoplasmic reticulum | 4.2.1.17 | ELOVL1 | 10970790
ELOVL fatty acid elongase (2-trans-9,12,15,18,21-all-cis-tetracosahexaenoyl-CoA) | 2-trans-9,12,15,18,21-all-cis-tetracosahexaenoyl-CoA + H+ + NADPH <-> (9Z,12Z,15Z,18Z,21Z)-tetracosapentaenoyl-CoA + NADP+ | endoplasmic reticulum | 2.3.1.199 | ELOVL1 | 10970790
(4Z,7Z,10Z,13Z,16Z,19Z)-docosahexaenoyl-CoA reduction | (4Z,7Z,10Z,13Z,16Z,19Z)-docosahexaenoyl-CoA + 3 H+ + NADPH <-> (7Z,10Z,13Z,16Z)-docosatetraenoyl-CoA + NADP+ | cytosol | - | - | 10970790
ELOVL fatty acid elongase ((7Z,10Z,13Z,16Z)-docosatetraenoyl-CoA) | (7Z,10Z,13Z,16Z)-docosatetraenoyl-CoA + malonyl-CoA -> 3-oxo-all-cis-6,9,12,15,18-tetracosapentaenoyl-CoA + CO2 + CoA + H+ | cytosol | 2.3.1.199 | ELOVL5 or ELOVL4 or ELOVL6 or ELOVL2 | 10970790
ELOVL fatty acid elongase ((4Z,7Z,10Z,13Z,16Z,19Z)-docosahexaenoyl-CoA) | (4Z,7Z,10Z,13Z,16Z,19Z)-docosahexaenoyl-CoA + 3 H+ + NADPH <-> (7Z,10Z,13Z,16Z)-docosatetraenoyl-CoA + NADP+ | endoplasmic reticulum | 2.3.1.199 | ELOVL1 | 10970790
ELOVL fatty acid elongase ((7Z,10Z,13Z,16Z)...) | (7Z,10Z,13Z,16Z)-docosatetraenoyl-CoA + malonyl-CoA -> 3-oxo-all-cis-6,9,12,15,18-tetracosapentaenoyl-CoA + CO2 + CoA + H+ | endoplasmic reticulum | 1.1.1.50 | ELOVL5 or ELOVL1 or ELOVL6 or ELOVL2 | 10970790
3beta-hydroxy-Delta(5)-steroid dehydrogenase (arachidonyl-CoA) | arachidonoyl-CoA + H+ + malonyl-CoA -> 3-oxo-docosa-7,10,13,16-all-cis-tetraenoyl-CoA + CO2 + CoA | endoplasmic reticulum | 1.1.1.145 | ELOVL5 or ELOVL1 or ELOVL6 or ELOVL2 | 10970790
ELOVL fatty acid elongase (3-oxo-docosa-7,10,13,16-all-cis-tetraenoyl-CoA) | 3-oxo-docosa-7,10,13,16-all-cis-tetraenoyl-CoA + H+ + NADPH <-> 3(S)-hydroxy-docosa-7,10,13,16-all-cis-tetraenoyl-CoA + NADP+ | endoplasmic reticulum | 2.3.1.199 | ELOVL1 | 10970790
ELOVL fatty acid elongase | 3(S)-hydroxy-docosa-7,10,13,16-all-cis-tetraenoyl-CoA <-> (2E,7Z,10Z,13Z,16Z)-docosapentaenoyl-CoA + H2O | endoplasmic reticulum | 2.3.1.199 | ELOVL1 | 10970790
ELOVL fatty acid elongase (linoleoyl-CoA) | H+ + linoleoyl-CoA + malonyl-CoA -> 3-oxoeicosa-cis,cis-11,14-dienoyl-CoA + CO2 + CoA | endoplasmic reticulum | 2.3.1.199 | ELOVL5 or ELOVL1 or ELOVL6 or ELOVL2 | 10970790
ELOVL fatty acid elongase (3-oxoeicosa-cis,cis-11,14-dienoyl-CoA) | 3-oxoeicosa-cis,cis-11,14-dienoyl-CoA + H+ + NADPH <-> (3S)-hydroxy-eicosa-cis,cis-11,14-dienoyl-CoA + NADP+ | endoplasmic reticulum | 2.3.1.199 | ELOVL1 | 10970790
ELOVL fatty acid elongase ((3S)-hydroxy-eicosa-cis,cis-11,14-dienoyl-CoA) | (3S)-hydroxy-eicosa-cis,cis-11,14-dienoyl-CoA <-> H2O + trans,cis,cis-2,11,14-eicosatrienoyl-CoA | endoplasmic reticulum | 2.3.1.199 | ELOVL1 | 10970790
ELOVL fatty acid elongase (trans,cis,cis-2,11,14-eicosatrienoyl-CoA) | H+ + NADPH + trans,cis,cis-2,11,14-eicosatrienoyl-CoA <-> (11Z,14Z)-eicosadienoyl-CoA + NADP+ | endoplasmic reticulum | 2.3.1.199 | ELOVL1 | 10970790
enoyl-CoA hydratase | 3alpha,7alpha,12alpha-trihydroxy-5beta-cholest-24-enoyl-CoA + H2O <-> 24(R),25(R)-varanoyl-CoA | peroxisome | 4.2.1.17 | EHHADH | 10709654
3-hydroxyacyl-CoA dehydrogenase | NAD+ + 24(R),25(R)-varanoyl-CoA <-> 3alpha,7alpha,12alpha-trihydroxy-5beta-24-oxocholestanoyl-CoA + H+ + NADH | peroxisome | 1.1.1.35 | EHHADH or HSD17B4 | 10709654
3-hydroxyacyl-CoA dehydrogenase | NAD+ + 24(R),25(R)-varanoyl-CoA <-> 3alpha,7alpha,12alpha-trihydroxy-5beta-24-oxocholestanoyl-CoA + H+ + NADH | cytosol | 1.1.1.35 | - | 10709654
acyl-CoA oxidase | FAD + cis-6-dodecenoyl-CoA -> FADH2 + trans,cis-lauro-2,6-dienoyl-CoA | peroxisome | 1.3.3.6 | ACOX3 or ACOX1 or ACOX2 | 11356164, 7775433
acyl-CoA oxidase | 4-cis-decenoyl-CoA + O2 -> H2O2 + 2-trans-4-cis-decadienoyl-CoA | mitochondria | 1.3.3.6 | ACOX1 | 11356164, 7775433
Reduction (C10:2->C10:1), Mitochondrial | H+ + NADPH + 2-trans-4-cis-decadienoyl-CoA -> NADP+ + trans-3-decenoyl-CoA | mitochondria | 1.3.1.124 | DECR1 | 7818482
transport of 2-methylcrotonoyl-CoA into cytosol | tiglyl-CoA [mitochondria] <-> tiglyl-CoA [cytosol] | several | - | DBI | 20511713, 11859412, 16908521, 8001684
transport of (R)-3-hydroxybutanoyl-CoA into cytosol | (R)-3-hydroxybutanoyl-CoA [mitochondria] <-> (R)-3-hydroxybutanoyl-CoA [cytosol] | several | - | DBI | 20511713, 11859412, 16908521, 8001684
Transport of Decanoate (N-C10:0) into the E.R. by Diffusion | decanoic acid [cytosol] <-> decanoic acid [endoplasmic reticulum] | several | - | - | 20086080, 16829065, 19801636, 10446294
Fatty Acid Omega Oxidation (Mc10->W-Ohmc10), Endoplasmatic Reticulum | decanoic acid + H+ + NADPH + O2 -> H2O + NADP+ + 10-hydroxydecanoic acid | endoplasmic reticulum | 1.14.14.- | CYP4F2 and CYP4F3 | 8596483
Transport of W-Hydroxydecanoic Acid by Diffusion | 10-hydroxydecanoic acid [endoplasmic reticulum] <-> 10-hydroxydecanoic acid [cytosol] | several | - | - | 10331655, 11478366
Fatty Acid Omega Oxidation (W-Ohmc10->Dc10) | H2O + 2 NAD+ + 10-hydroxydecanoic acid -> 3 H+ + 2 NADH + sebacic acid | cytosol | - | ALDH3A2 and ADH5 | -
Activation of Sebacic Acidd | ATP + CoA + sebacic acid -> AMP + PPi + sebacoyl-CoA | cytosol | - | - | 16103133
Transport of Sebacic Acid into Cytosol (Diffusion) | sebacic acid [peroxisome] <-> sebacic acid [cytosol] | several | - | PXMP2 | 20086080, 16829065, 19801636, 10446294, 19352492
Absorption Or Uptake of 13-Docosenoic Acid into Cells | ATP [cytosol] + cis-erucic acid [extracellular] + CoA [cytosol] -> AMP [cytosol] + PPi [cytosol] + 13-docosenoyl-CoA [cytosol] | several | - | SLC27A5 or SLC27A6 or SLC27A1 or SLC27A2 or SLC27A3 or SLC27A4 | 16868315, 17901542, 16357361, 17495600
Transport of Docosanoic Acid by Diffusion | behenic acid [cytosol] <-> behenic acid [endoplasmic reticulum] | several | - | - | 10331655, 11478365
Fatty Acid Omega Oxidation by Hydroxylases (C22->C22Dc), Endoplasmatic Reticulum | behenic acid + 2 H+ + 3 NADPH + 3 O2 -> 4 H2O + 3 NADP+ + docosanedioic acid | endoplasmic reticulum | 1.14.14.- | CYP4F2 and CYP4F3 | 15716582, 19783438
Transport of Docosanedioic Acid by Diffusion | docosanedioic acid [endoplasmic reticulum] <-> docosanedioic acid [cytosol] | several | - | - | 10331655, 11478366
Excretion of Docosanedioic Acid | docosanedioic acid [cytosol] <-> docosanedioic acid [extracellular] | several | - | - | 15716582
Fatty Acid Omega Oxidation (C22->W-Ohc22), Endoplasmatic Reticulum | behenic acid + H+ + NADPH + O2 -> H2O + NADP+ + 22-hydroxydocosanoic acid | endoplasmic reticulum | 1.14.14.- | CYP4F2 and CYP4F3 | 15716582, 19783438
Transport of W-Hydroxydocosanoic Acid by Diffusion | 22-hydroxydocosanoic acid [endoplasmic reticulum] <-> 22-hydroxydocosanoic acid [cytosol] | several | - | - | 10331655, 11478366
Fatty Acid Omega Oxidation (W-Ohc22->C22Dc) | H2O + 2 NAD+ + 22-hydroxydocosanoic acid -> 3 H+ + 2 NADH + docosanedioic acid | cytosol | - | ALDH3A2 and ADH5 | 15716582
Fatty Acid Beta Oxidation (C10:1->C8:0), Peroxisomal | (2E)-decenoyl-CoA + CoA + H2O + NAD+ -> acetyl-CoA + H+ + NADH + octanoyl-CoA | peroxisome | - | ACAA1 and EHHADH and HSD17B4 | 20558530
Fatty Acid Beta Xoidation (C12:1->C10), Peroxisomal | (2E)-dodecenoyl-CoA + CoA + H2O + NAD+ -> acetyl-CoA + decanoyl-CoA + H+ + NADH | peroxisome | - | ACAA1 and EHHADH and HSD17B4 | 10709653, 11296696, 11330072, 16766224
Fatty Acid Beta Oxidation (C16->C14), Mitochondrial | CoA + FAD + H2O + NAD+ + palmitoyl-CoA -> acetyl-CoA + FADH2 + H+ + myristoyl-CoA + NADH | mitochondria | - | ACADVL and HADHA and HADHB | 20195903, 20490924, 17143551
Beta Oxidation of Long Chain Fatty Acid | 6 CoA + 6 FAD + 6 H2O + myristoyl-CoA + 6 NAD+ -> 7 acetyl-CoA + 6 FADH2 + 6 H+ + 6 NADH | mitochondria | 1.3.8.7 | ACADM or ACADS | 2565344
trans-tetradec-2-enoyl-CoA reductase | myristoyl-CoA + NADP+ <-> (2E)-tetradecenoyl-CoA + H+ + NADPH | mitochondria | 1.3.1.38 | MECR | 12654921
Fatty Acid Beta Oxidation (C14->C12), Mitochondrial | CoA + FAD + H2O + myristoyl-CoA + NAD+ -> acetyl-CoA + FADH2 + H+ + lauroyl-CoA + NADH | mitochondria | - | ACADVL and HADHA and HADHB | 20195903, 20490924, 17143551
trans-dodec-2-enoyl-CoA reductase | lauroyl-CoA + NADP+ <-> (2E)-dodecenoyl-CoA + H+ + NADPH | mitochondria | 1.3.1.38 | MECR | 12654921
Fatty Acid Beta Oxidation (C12->C10), Mitochondrial | CoA + FAD + H2O + lauroyl-CoA + NAD+ -> acetyl-CoA + decanoyl-CoA + FADH2 + H+ + NADH | mitochondria | - | ACADM and ECHS1 and HADH and ACAA2 | 20195903, 20490924, 17143551
trans-dec-2-enoyl-CoA reductase | decanoyl-CoA + NADP+ <-> (2E)-decenoyl-CoA + H+ + NADPH | mitochondria | 1.3.1.38 | MECR | 12654921
Fatty Acid Beta Oxidation (C12->Ohc12), Mitochondrial | FAD + H2O + lauroyl-CoA -> (S)-3-hydroxydodecanoyl-CoA + FADH2 | mitochondria | - | ACADM and ECHS1 | 1730577
diazepam binding inhibitor, acyl-CoA binding protein | (S)-3-hydroxydodecanoyl-CoA [mitochondria] <-> (S)-3-hydroxydodecanoyl-CoA [cytosol] | several | - | DBI | 20511713, 11859412, 16908521, 8001684
Fatty Acid Beta Oxidation (C14->C14Oh), Mitochondrial | FAD + H2O + myristoyl-CoA -> (S)-3-hydroxytetradecanoyl-CoA + FADH2 | mitochondria | - | ACADVL and HADHA | 11427448
diazepam binding inhibitor, acyl-CoA binding protein | (S)-3-hydroxytetradecanoyl-CoA [mitochondria] <-> (S)-3-hydroxytetradecanoyl-CoA [cytosol] | several | - | DBI | 20511713, 11859412, 16908521, 8001684
Fatty Acid Beta Oxidation (C16->C16Oh), Mitochondrial | FAD + H2O + palmitoyl-CoA -> FADH2 + 3-hydroxyhexadecanoyl-CoA | mitochondria | - | ACADVL and HADHA | 9510849, 10657369
Transport of 3-Hydroxyhexadecanoylcoa from Mitochondria into the Cytosol | 3-hydroxyhexadecanoyl-CoA [mitochondria] <-> 3-hydroxyhexadecanoyl-CoA [cytosol] | several | - | DBI | 20511713, 11859412, 16908521, 8001684
Fatty Acid Omega Oxidation (C16->W-Ohc16), Endoplasmatic Reticulum | H+ + NADPH + O2 + palmitate -> 16-hydroxyhexadecanoic acid + H2O + NADP+ | endoplasmic reticulum | 1.14.14.- | CYP4F2 and CYP4F3 | 4703570, 9827430, 15060085
Transport of W-Hydroxypalmitic Acid by Diffusion | 16-hydroxyhexadecanoic acid [endoplasmic reticulum] <-> 16-hydroxyhexadecanoic acid [cytosol] | several | - | - | 10331655, 11478366
Fatty Acid Omega Oxidation (W-Ohc16->C16Dc) | 16-hydroxyhexadecanoic acid + H2O + 2 NAD+ -> 3 H+ + 2 NADH + Hexadecanediocacid | cytosol | - | ALDH3A2 and ADH5 | 15060085, 4062873
Transport of Hexadecanedioc Acid by Diffusion | Hexadecanediocacid [cytosol] <-> Hexadecanediocacid [endoplasmic reticulum] | several | - | - | 10331655, 11478366
Fatty Acid Activation (C16Dc), Endoplasmatic Reticulum | ATP + CoA + Hexadecanediocacid -> AMP + PPi + hexadecanedioyl-CoA | endoplasmic reticulum | 6.2.1.3 | ACSL5 | 15060085, 4062873
Transport of Hexadecanedioyl Coa | hexadecanedioyl-CoA [endoplasmic reticulum] <-> hexadecanedioyl-CoA [cytosol] | several | - | DBI | 20511713, 11859412, 16908521, 8001684
Transport of Hexadecanedioyl Coa | hexadecanedioyl-CoA [endoplasmic reticulum] -> hexadecanedioyl-CoA [peroxisome] | several | - | DBI | 20511713, 11859412, 16908521, 8001684
Fatty Acid Beta Oxidation (C16Dc->C14Dc), Peroxisomal | CoA + FAD + H2O + NAD+ + hexadecanedioyl-CoA -> acetyl-CoA + FADH2 + H+ + NADH + tetradecanedioyl-CoA | peroxisome | - | ACAA1 and EHHADH and HSD17B4 and ACOX1 | 15060085, 9827430
Fatty Acid Beta Oxidation (C14Dc->C12Dc), Peroxisomal | CoA + FAD + H2O + NAD+ + tetradecanedioyl-CoA -> acetyl-CoA + FADH2 + H+ + NADH + dodecanedioyl-CoA | peroxisome | - | ACAA1 and EHHADH and HSD17B4 and ACOX1 | 15060085, 9827430, 12651823
Thioesterification of dodecanedioyl-CoA for Release into Cytosol | H2O + dodecanedioyl-CoA -> CoA + H+ + dodecanedioic acid | peroxisome | 3.1.2.- | ACOT8 | 15007068, 18538142, 16141203
Transport of dodecanedioic acid by Diffusion | dodecanedioic acid [peroxisome] <-> dodecanedioic acid [cytosol] | several | - | PXMP2 | 20086080, 16829065, 19801636, 10446294, 19352492
Activation of dodecanedioic acid | ATP + CoA + dodecanedioic acid -> AMP + PPi + dodecanedioyl-CoA | cytosol | - | - | 16103133
Fatty Acid Beta Oxidation (C12Dc->C10Dc), Peroxisomal | CoA + FAD + H2O + NAD+ + dodecanedioyl-CoA -> acetyl-CoA + FADH2 + H+ + NADH + sebacoyl-CoA | peroxisome | - | ACAA1 and EHHADH and HSD17B4 and ACOX1 | 15060085, 9827430, 20543534
Fatty Acid Beta Oxidation (C10Dc->C8Dc) | CoA + FAD + H2O + NAD+ + sebacoyl-CoA -> acetyl-CoA + FADH2 + H+ + NADH + suberyl-CoA | peroxisome | - | ACAA1 and EHHADH and HSD17B4 and ACOX1 | 15060085, 9827430
Fatty Acid Beta Oxidation (C8Dc->C6Dc), Peroxisomal | CoA + FAD + H2O + NAD+ + suberyl-CoA -> acetyl-CoA + FADH2 + H+ + NADH + adipoyl-CoA | peroxisome | - | ACAA1 and EHHADH and HSD17B4 and ACOX1 | 15060085, 9827430
Production of Adipoyl Carnitine | L-carnitine + adipoyl-CoA <-> CoA + Adipoyl Carnitine | peroxisome | 2.3.1.137 | CROT | 15060085, 18264800, 20560540
Thioesterification of adipoyl-CoA for Release into Cytosol | H2O + adipoyl-CoA -> CoA + H+ + adipic acid | peroxisome | 3.1.2.- | ACOT8 | 15007068, 18538142, 16141203
Transport into Cytosol (Diffusion) | adipic acid [peroxisome] <-> adipic acid [cytosol] | several | - | PXMP2 | 20086080, 16829065, 19801636, 10446294, 19352492
Activation of adipic acid for Formation of Adipoyl Carnitine | ATP + CoA + adipic acid -> AMP + PPi + adipoyl-CoA | cytosol | - | - | 16103133
Fatty Acid Beta Oxidation (C6Dc->C4Dc), Peroxisomal | CoA + FAD + H2O + NAD+ + adipoyl-CoA -> acetyl-CoA + FADH2 + H+ + NADH + succinyl-CoA | peroxisome | - | (ACOX1 or ACOX3) and (EHHADH or HSD17B4) and (ACAA1 or SCP2) | 15060085, 9827430
Production of Succinyl Carnitine | L-carnitine + succinyl-CoA <-> CoA + Succinyl Carnitine | peroxisome | 2.3.1.137 | CROT | 15060085, 18264800, 20560540
thioesterification of succinyl-CoA for release into cytosol | H2O + succinyl-CoA -> CoA + H+ + succinate | peroxisome | 3.1.2.- | ACOT8 or ACOT4 | 15007068, 18538142, 16141203
Formation of 3-Hydroxy-Adipoyl Coa | FAD + H2O + adipoyl-CoA -> FADH2 + 3-hydroxy-adipoyl-CoA | peroxisome | 1.3.3.6, 4.2.1.17 | (EHHADH and ACOX1) or (ECH1 and ACOX1) | 2739576
Formation of 3-Hydroxy-Adipate | H2O + 3-hydroxy-adipoyl-CoA -> CoA + H+ + 3-Hydroxy-Adipate | peroxisome | - | - | 2739576
Thioesterification of suberyl-CoA for Release into Cytosol | H2O + suberyl-CoA -> CoA + H+ + suberic acid | peroxisome | 3.1.2.- | ACOT8 | 15007068, 18538142, 16141203
Transport of suberic acid into Cytosol (Diffusion) | suberic acid [peroxisome] <-> suberic acid [cytosol] | several | - | PXMP2 | 20086080, 16829065, 19801636, 10446294, 19352492
Activation of suberic acid for Formation of Suberyl Carnitine | ATP + CoA + suberic acid -> AMP + PPi + suberyl-CoA | cytosol | - | - | 16103133
Production of Suberyl Carnitine | L-carnitine + suberyl-CoA <-> CoA + Suberyl Carnitine | peroxisome | 2.3.1.137 | CROT | 15060085, 18264800, 20560540
Formation of 3-Hydoxy-Suberyl Coa | FAD + H2O + suberyl-CoA -> FADH2 + 3-hydoxy-suberyl-CoA | peroxisome | 1.3.3.6, 4.2.1.17 | (ACOX1 or ACOX3) and (EHHADH or HSD17B4) | -
Formation of 3-hydoxy-suberic acid | H2O + 3-hydoxy-suberyl-CoA -> CoA + H+ + 3-hydoxy-suberic acid | peroxisome | - | - | -
Production of Sebacoyl Carnitine | L-carnitine + sebacoyl-CoA <-> CoA + Sebacoyl Carnitine | peroxisome | 2.3.1.137 | CROT | 15060085, 18264800, 20560540
Thioesterification of Sebacoylcoa for Release into Cytosol | H2O + sebacoyl-CoA -> CoA + H+ + sebacic acid | peroxisome | 3.1.2.- | ACOT8 | 15007068, 18538142, 16141203
Formation of 3-Hydroxy-Sebacoyl Coa | FAD + H2O + sebacoyl-CoA -> FADH2 + 3-hydroxy-sebacoyl-CoA | peroxisome | 1.3.3.6, 4.2.1.17 | (EHHADH and ACOX1) or (ECH1 and ACOX1) | 8295400, 14708889, 1444166
Formation of 3-hydroxy-sebacic acid | H2O + 3-hydroxy-sebacoyl-CoA -> CoA + H+ + 3-hydroxy-sebacic acid | peroxisome | - | - | 8295400, 14708889, 1444166
Production of Dodecanedioyl Carnitine | L-carnitine + dodecanedioyl-CoA <-> CoA + Dodecanedioyl Carnitine | peroxisome | 2.3.1.137 | CROT | 15060085, 18264800, 20560540
Fatty Acid Beta Oxidation (C17->C15), Mitochondrial | CoA + FAD + H2O + heptadecanoyl-CoA + NAD+ -> acetyl-CoA + FADH2 + H+ + NADH + pentadecanoyl-CoA | mitochondria | - | ACADVL and HADHA and HADHB | 18391478
Beta Oxidation of Long Chain Fatty Acid (Odd Chain) | 6 CoA + 6 FAD + 6 H2O + 6 NAD+ + pentadecanoyl-CoA -> 6 acetyl-CoA + 6 FADH2 + 6 H+ + 6 NADH + propanoyl-CoA | mitochondria | 1.3.8.7 | ACADM or ACADS | 2565344
Fatty Acid Beta Oxidation (C15->C13), Mitochondrial | CoA + FAD + H2O + NAD+ + pentadecanoyl-CoA -> acetyl-CoA + FADH2 + H+ + NADH + tridecanoyl-CoA | mitochondria | - | ACADVL and HADHA and HADHB | 18391478
Fatty Acid Beta Oxidation (C13->C11), Mitochondrial | CoA + FAD + H2O + NAD+ + tridecanoyl-CoA -> acetyl-CoA + FADH2 + H+ + NADH + undecanoyl-CoA | mitochondria | - | ACADVL and HADHA and HADHB | 18391478
Fatty Acid Beta Oxidation (C11->C9), Mitochondrial | CoA + FAD + H2O + NAD+ + undecanoyl-CoA -> acetyl-CoA + FADH2 + H+ + NADH + nonanoyl-CoA | mitochondria | - | ACADM and ECHS1 and HADH and ACAA2 | 18391478
Fatty Acid Beta Oxidation (C9->C7), Mitochondrial | CoA + FAD + H2O + NAD+ + nonanoyl-CoA -> acetyl-CoA + FADH2 + H+ + heptanoyl-CoA + NADH | mitochondria | - | ACADM and ECHS1 and HADH and ACAA2 | 18391478
Fatty Acid Beta Oxidation (C7->C5), Mitochondrial | CoA + FAD + H2O + heptanoyl-CoA + NAD+ -> acetyl-CoA + FADH2 + H+ + NADH + pentanoyl-CoA | mitochondria | - | ACADM and ECHS1 and HADH and ACAA2 | 18391478
Fatty Acid Beta Oxidation (C5->C3), Mitochondrial | CoA + FAD + H2O + NAD+ + pentanoyl-CoA -> acetyl-CoA + FADH2 + H+ + NADH + propanoyl-CoA | mitochondria | - | ACADS and ECHS1 and HADH and ACAA2 | 10200137
Fatty Acid Beta Oxidation (C22:5->C22:6), Mitochondrial | (4Z,7Z,10Z,13Z,16Z)-docosapentaenoyl-CoA + FAD -> FADH2 + 2,4,7,10,13,16-docosahexenoyl-CoA | mitochondria | 1.3.8.- | ACADVL | 17374501
Fatty Acid Beta Oxidation (C22:6->C22:5), Mitochondrial | H+ + NADPH + 2,4,7,10,13,16-docosahexenoyl-CoA -> NADP+ + 3,7,10,13,16-docosapentenoyl-CoA | mitochondria | 1.3.1.124 | DECR1 | 7818482
Isomerization (C22:5), Mitochondrial | 3,7,10,13,16-docosapentenoyl-CoA -> (2E,7Z,10Z,13Z,16Z)-docosapentaenoyl-CoA | mitochondria | 5.3.3.8 | ECI1 | 15351645
Fatty Acid Beta Oxidation (C22:5->C20:4), Mitochondrial | (2E,7Z,10Z,13Z,16Z)-docosapentaenoyl-CoA + CoA + H2O + NAD+ -> acetyl-CoA + arachidonoyl-CoA + H+ + NADH | mitochondria | - | HADHA and HADHB | 20195903, 20490924, 17143551
Fatty Acid Beta Oxidation (C22:6->C22:7), Mitochondrial | (4Z,7Z,10Z,13Z,16Z,19Z)-docosahexaenoyl-CoA + FAD -> FADH2 + 2,4,7,10,13,16,19-docosaheptenoyl-CoA | mitochondria | 1.3.8.- | ACADVL | 17374501
Fatty Acid Beta Oxidation (C22:7->C22:6), Mitochondrial | H+ + NADPH + 2,4,7,10,13,16,19-docosaheptenoyl-CoA -> NADP+ + 3,7,10,13,16,19-docosahexenoyl-CoA | mitochondria | 1.3.1.124 | DECR1 | 7818482
Isomerization (C22:6), Mitochondrial | 3,7,10,13,16,19-docosahexenoyl-CoA -> 2,7,10,13,16,19-docosahexenoyl-CoA | mitochondria | 5.3.3.8 | ECI1 | 15351645
Fatty Acid Beta Oxidation (C22:6->C20:5), Mitochondrial | CoA + H2O + NAD+ + 2,7,10,13,16,19-docosahexenoyl-CoA -> (5Z,8Z,11Z,14Z,17Z)-eicosapentaenoyl-CoA + acetyl-CoA + H+ + NADH | mitochondria | - | ACADVL and HADHA and HADHB | 20195903, 20490924, 17143551
Fatty Acid Beta Oxidation (C24:1->C22:1), Peroxisomal | (15Z)-tetracosenoyl-CoA + CoA + FAD + H2O + NAD+ -> acetyl-CoA + FADH2 + H+ + NADH + 13-docosenoyl-CoA | peroxisome | - | ACAA1 and EHHADH and HSD17B4 and ACOX1 | 20626744
Fatty Acid Beta Oxidation (C22:1->C20:1), Peroxisomal | CoA + FAD + H2O + NAD+ + 13-docosenoyl-CoA -> acetyl-CoA + FADH2 + H+ + NADH + 11-eicosenoyl-CoA | peroxisome | - | ACAA1 and EHHADH and HSD17B4 and ACOX1 | 20626744
Fatty Acid Beta Xoidation (C20:1->C18:1), Peroxisomal | CoA + FAD + H2O + NAD+ + 11-eicosenoyl-CoA -> acetyl-CoA + FADH2 + H+ + NADH + 9-octadecenoyl-CoA | peroxisome | - | ACAA1 and EHHADH and HSD17B4 and ACOX1 | 20626744, 3821403
Fatty Acid Beta Xoidation (C18:1->C16:1), Peroxisomal | CoA + FAD + H2O + NAD+ + 9-octadecenoyl-CoA -> 7-hexadecenoyl-CoA + acetyl-CoA + FADH2 + H+ + NADH | peroxisome | - | ACAA1 and EHHADH and HSD17B4 and ACOX1 | 10709653, 11296696, 11330072, 16766224, 3821403
Fatty Acid Beta Xoidation (C16:1->C14:1), Peroxisomal | 7-hexadecenoyl-CoA + CoA + FAD + H2O + NAD+ -> 5-tetradecenoyl-CoA + acetyl-CoA + FADH2 + H+ + NADH | peroxisome | - | ACAA1 and EHHADH and HSD17B4 and ACOX1 | 10709653, 11296696, 11330072, 16766224
Fatty Acid Beta Xoidation (C14:1->C12:1), Peroxisomal | 5-tetradecenoyl-CoA + CoA + FAD + H2O + NAD+ -> (3Z)-dodecenoyl-CoA + acetyl-CoA + FADH2 + H+ + NADH | peroxisome | - | ACAA1 and EHHADH and HSD17B4 and ACOX1 | 10709653, 11296696, 11330072, 16766224
Fatty Acid Beta Oxidation (C5->C5Oh), Mitochondrial | 3-methylcrotonyl-CoA + H2O -> 3-hydroxyisovaleryl-CoA | mitochondria | 4.2.1.- | AUH | 8582058
Transport of 3-Hydroxyisovalerylcoa from Mitochondria into the Cytosol | 3-hydroxyisovaleryl-CoA [mitochondria] <-> 3-hydroxyisovaleryl-CoA [cytosol] | several | - | DBI | 20511713, 11859412, 16908521, 8001684
Fatty Acid Beta Oxidation (C9Br->C7Br), Mitochondrial | CoA + FAD + H2O + NAD+ + 4,8-dimethylnonanoyl-CoA -> acetyl-CoA + FADH2 + H+ + NADH + 2,6-dimethylheptanoyl-CoA | mitochondria | - | ACADM | 9469587, 9714723, 11591435
Fatty Acid Beta Oxidation Trans (C18:2->C16:2), Mitochondrial | (6Z,9Z)-octadecadienoyl-CoA + CoA + FAD + H2O + NAD+ -> acetyl-CoA + FADH2 + H+ + NADH + trans7,10-hexadecadienoyl-CoA | mitochondria | - | ACADVL and HADHA and HADHB | 20195903, 20490924, 17143551
Fatty Acid Beta Oxidation (C16:2->C16:2Oh), Mitochondrial | FAD + H2O + trans7,10-hexadecadienoyl-CoA -> FADH2 + 3-hydroxy trans7,10-hexadecadienoyl-CoA | mitochondria | - | ACADVL and HADHA | 21281499
diazepam binding inhibitor, acyl-CoA binding protein | 3-hydroxy trans7,10-hexadecadienoyl-CoA [mitochondria] <-> 3-hydroxy trans7,10-hexadecadienoyl-CoA [cytosol] | several | - | DBI | 20511713, 11859412, 16908521, 8001684
Fatty Acid Beta Oxidation Trans (C16:2->C14:2), Mitochondrial | CoA + FAD + H2O + NAD+ + trans7,10-hexadecadienoyl-CoA -> acetyl-CoA + FADH2 + H+ + NADH + trans5,8tetradecadienoyl-CoA | mitochondria | - | ACADVL and HADHA and HADHB | 20195903, 20490924, 17143551
Fatty Acid Beta Oxidation (C14:2->C14:2Oh), Mitochondrial | FAD + H2O + trans5,8tetradecadienoyl-CoA -> FADH2 + 3-hydroxy trans5,8tetradecadienoyl-CoA | mitochondria | - | ACADVL and HADHA | 21281499
diazepam binding inhibitor, acyl-CoA binding protein | 3-hydroxy trans5,8tetradecadienoyl-CoA [mitochondria] <-> 3-hydroxy trans5,8tetradecadienoyl-CoA [cytosol] | several | - | DBI | 20511713, 11859412, 16908521, 8001684
Fatty Acid Beta Oxidation Trans (C14:2->C12:2), Mitochondrial | CoA + FAD + H2O + NAD+ + trans5,8tetradecadienoyl-CoA -> acetyl-CoA + FADH2 + H+ + NADH + trans3,6dodecadienoyl-CoA | mitochondria | - | ACADVL and HADHA and HADHB | 20195903, 20490924, 17143551
Isomerization Trans (C12:2), Mitochondrial | trans3,6dodecadienoyl-CoA -> trans2,6dodecadienoyl-CoA | mitochondria | 5.3.3.8 | ECI1 | 15351645
Fatty Acid Beta Oxidation Trans (C12:2->C10:1), Mitochondrial | CoA + H2O + NAD+ + trans2,6dodecadienoyl-CoA -> acetyl-CoA + H+ + NADH + trans4decenoyl-CoA | mitochondria | - | ECHS1 and HADH and ACAA2 | 20195903, 20490924, 17143551
Fatty Acid Beta Oxidation Trans (C10:1->C10:2), Mitochondrial | FAD + trans4decenoyl-CoA -> FADH2 + cis2trans4decadienoyl-CoA | mitochondria | 1.3.8.7 | ACADM | 15337167
Fatty Acid Beta Oxidation Trans (C10:2->C10:1), Mitochondrial | H+ + NADPH + cis2trans4decadienoyl-CoA -> NADP+ + trans-3-decenoyl-CoA | mitochondria | 1.3.1.124 | DECR1 | 7818482
Hydrolysis of Trans7, 10-Hexadecadienoylcoa to 7Z, 10Z-Hexadecadienoic Acid | H2O + trans7,10-hexadecadienoyl-CoA -> CoA + H+ + 7Z,10Z-hexadecadienoic acid | mitochondria | 3.1.2.2 | ACOT7 or ACOT8 or ACOT13 or ACOT2 | 11755680
transport of glutaryl-CoA from mitochondria into cytosol | glutaryl-CoA [mitochondria] <-> glutaryl-CoA [cytosol] | several | - | DBI | 20511713, 11859412, 16908521, 8001684
transport of (S)-3-hydroxydecanoyl-CoA from mitochondria into the cytosol | (S)-hydroxydecanoyl-CoA [mitochondria] <-> (S)-hydroxydecanoyl-CoA [cytosol] | several | - | DBI | 20511713, 11859412, 16908521, 8001684
transport of isovaleryl-CoA from mitochondria into cytosol | isovaleryl-CoA [mitochondria] -> isovaleryl-CoA [cytosol] | several | - | DBI | 20511713, 11859412, 16908521, 8001684
Uptake of Vaccenic Acid | ATP [cytosol] + cis-vaccenic acid [extracellular] + CoA [cytosol] -> AMP [cytosol] + PPi [cytosol] + 11-octadecenoyl-CoA [cytosol] | several | - | SLC27A5 or SLC27A6 or SLC27A1 or SLC27A2 or SLC27A3 or SLC27A4 | 16868315, 17901542, 16357361, 17495600
Activation of Succinate | ATP + CoA + succinate -> AMP + PPi + succinyl-CoA | cytosol | - | - | 16103133
Hydrolysis of tetradecadienoyl-CoA to Cis-5, 8-Tetradecadienoic Acid | H2O + tetradecadienoyl-CoA -> CoA + H+ + cia-5,8, tetradecadienoic acid | cytosol | 3.1.2.2 | - | -
hydrolysis of fatty acyl-CoA (14:1) | H2O + tetradecenoyl-CoA (N-C14:1) -> (9E)-tetradecenoic acid + CoA + H+ | cytosol | 3.1.2.2 | ACOT1 | -
Hexanoyl-CoA hydrolase | H2O + hexanoyl-CoA -> CoA + H+ + hexanoic acid | cytosol | 3.1.2.2 | ACOT12 | 8371066
Formation of 5-Hydroxy-Hexanoate | H+ + hexanoic acid + NADPH + O2 -> H2O + NADP+ + 5-hydroxyhexanoic acid | cytosol | - | - | 8371066
Formation of 7-Hydroxy-Octanoate | H+ + NADPH + O2 + octanoic acid -> H2O + NADP+ + 7-Hydroxy-Octanoate | cytosol | - | - | 8799296, 2094705
Formation of Ethylmalonyl Coa | butyryl-CoA + CO2 -> H+ + ethylmalonyl-CoA | cytosol | - | - | 500826, 8283379, 22133302, 8725270
Formation of ethylmalonic acid | H2O + ethylmalonyl-CoA -> CoA + H+ + ethylmalonic acid | cytosol | - | - | 500826, 8283379, 22133302, 8725270
Formation of Methyl-Succinyl Coa | ethylmalonyl-CoA -> methyl-succinyl-CoA | cytosol | 1.1.1.27 | - | 8799296, 2094705
Formation of Methyl-Succinate | H2O + methyl-succinyl-CoA -> CoA + H+ + Methyl-Succinate | cytosol | - | - | 8799296, 2094705
Dehydrogenation of Heptadecanoyl Coa | FAD + heptadecanoyl-CoA -> FADH2 + trans-delta-2-heptadecanoyl-CoA | mitochondria | 1.3.8.8 | ACADL | -
Hydrolysis of Heptadecenoyl Coa | H2O + trans-delta-2-heptadecanoyl-CoA -> CoA + H+ + trans-delta-2-heptadecanoic acid | mitochondria | 3.1.2.2 | ACOT7 or ACOT8 or ACOT13 or ACOT2 | 11755680
acyl-CoA thioesterase (trans,cis,cis-2,11,14...) | H2O + trans,cis,cis-2,11,14-eicosatrienoyl-CoA -> CoA + H+ + trans,cis,cis-2,11,14-eicosatrienoic acid | cytosol | 3.1.2.2 | ACOT7 or ACOT13 or ACOT11 or ACOT1 | 11755680